One subsystem of EMBL GEMs Weissella paramesenteroides ATCC 33313, a genome-scale metabolic model of Weissella paramesenteroides ATCC 33313: 95 reactions and 8 genes.
The model file names no subsystems; reactions are grouped by the subsystem or pathway that their identifiers have in BiGG, VMH, KEGG or MetaCyc, so a group may be only a fragment of its pathway.

1. 2-acyl-glycerophospho-ethanolamine acyltransferase (n-C12:0)
   2-Acyl-sn-glycero-3-phosphoethanolamine (n-C12:0) + ATP + Dodecanoate (n-C12:0) → AMP + Phosphatidylethanolamine (didodecanoyl, n-C12:0) + Diphosphate  (cytosol)

2. 2-acyl-glycerophospho-ethanolamine acyltransferase (n-C14:0)
   2-Acyl-sn-glycero-3-phosphoethanolamine (n-C14:0) + ATP + Tetradecanoate (n-C14:0) → AMP + Phosphatidylethanolamine (ditetradecanoyl, n-C14:0) + Diphosphate  (cytosol)

3. 2-acyl-glycerophospho-ethanolamine acyltransferase (n-C16:0), EC 2.3.1.40
   2-Acyl-sn-glycero-3-phosphoethanolamine (n-C16:0) + ATP + Hexadecanoate (n-C16:0) → AMP + Phosphatidylethanolamine (dihexadecanoyl, n-C16:0) + Diphosphate  (cytosol)

4. 2-acyl-glycerophospho-ethanolamine acyltransferase (n-C18:1)
   2-Acyl-sn-glycero-3-phosphoethanolamine (n-C18:1) + ATP + Octadecenoate (n-C18:1) → AMP + Phosphatidylethanolamine (dioctadec-11-enoyl, n-C18:1) + Diphosphate  (cytosol)

5. Lysophospholipase L2 (2-acylglycerophosphoethanolamine, n-C18:0), EC 3.1.1.5
   2-Acyl-sn-glycero-3-phosphoethanolamine (n-C18:0) + H2O → Sn-Glycero-3-phosphoethanolamine + H+ + Octadecanoate (n-C18:0)  (cytosol)

6. Glycerophosphodiester phosphodiesterase (Glycerophosphoethanolamine), EC 3.1.4.46
   Sn-Glycero-3-phosphoethanolamine + H2O → Ethanolamine + Glycerol 3-phosphate + H+  (cytosol)
   Genes: WP_002827803.1

7. Glycerol-3-phosphate acyltransferase (C12:0), EC 2.3.1.15
   Dodecanoyl-ACP (n-C12:0ACP) + Glycerol 3-phosphate → 1-dodecanoyl-sn-glycerol 3-phosphate + Acyl carrier protein  (cytosol)
   Genes: WP_040760849.1

8. 1-tetradecanoyl-sn-glycerol 3-phosphate O-acyltransferase (n-C12:0), EC 2.3.1.51
   1-dodecanoyl-sn-glycerol 3-phosphate + Dodecanoyl-ACP (n-C12:0ACP) → Acyl carrier protein + 1,2-didodecanoyl-sn-glycerol 3-phosphate  (cytosol)

9. CDP-diacylglycerol synthetase (n-C12:0), EC 2.7.7.41
   CTP + H+ + 1,2-didodecanoyl-sn-glycerol 3-phosphate → CDP-1,2-didodecanoylglycerol + Diphosphate  (cytosol)
   Genes: WP_002829005.1

10. Phosphatidylglycerol synthase (n-C12:0), EC 2.7.8.5
   CDP-1,2-didodecanoylglycerol + Glycerol 3-phosphate → CMP + H+ + Phosphatidylglycerophosphate (didodecanoyl, n-C12:0)  (cytosol)

11. Phosphatidylglycerol phosphate phosphatase (n-C14:0), EC 3.1.3.27
   H2O + Phosphatidylglycerophosphate (didodecanoyl, n-C12:0) → Phosphatidylglycerol (didodecanoyl, n-C12:0) + Phosphate  (cytosol)
   Genes: WP_002828204.1

12. Phosphatidate phosphatase (n-C12:0)
   H2O + 1,2-didodecanoyl-sn-glycerol 3-phosphate → 1,2-Diacyl-sn-glycerol (didodecanoyl, n-C12:0) + Phosphate  (cytosol)
   Genes: WP_002828204.1

13. Diacylglycerol kinase (n-C12:0)
   1,2-Diacyl-sn-glycerol (didodecanoyl, n-C12:0) + ATP → ADP + H+ + 1,2-didodecanoyl-sn-glycerol 3-phosphate  (cytosol)
   Genes: WP_002827525.1 or QRX23_RS05890 [WP_002828388_1]

14. Glycerol-3-phosphate acyltransferase (C14:0), EC 2.3.1.15
   Glycerol 3-phosphate + Myristoyl-ACP (n-C14:0ACP) → 1-tetradecanoyl-sn-glycerol 3-phosphate + Acyl carrier protein  (cytosol)
   Genes: WP_040760849.1

15. 1-tetradecanoyl-sn-glycerol 3-phosphate O-acyltransferase (n-C14:0), EC 2.3.1.51
   1-tetradecanoyl-sn-glycerol 3-phosphate + Myristoyl-ACP (n-C14:0ACP) → Acyl carrier protein + 1,2-ditetradecanoyl-sn-glycerol 3-phosphate  (cytosol)

16. CDP-diacylglycerol synthetase (n-C14:0), EC 2.7.7.41
   CTP + H+ + 1,2-ditetradecanoyl-sn-glycerol 3-phosphate → CDP-1,2-ditetradecanoylglycerol + Diphosphate  (cytosol)
   Genes: WP_002829005.1

17. Phosphatidylglycerol synthase (n-C14:0)
   CDP-1,2-ditetradecanoylglycerol + Glycerol 3-phosphate → CMP + H+ + Phosphatidylglycerophosphate (ditetradecanoyl, n-C14:0)  (cytosol)

18. Phosphatidylglycerol phosphate phosphatase (n-C14:0)
   H2O + Phosphatidylglycerophosphate (ditetradecanoyl, n-C14:0) → Phosphatidylglycerol (ditetradecanoyl, n-C14:0) + Phosphate  (cytosol)
   Genes: WP_002828204.1

19. Phosphatidate phosphatase (n-C14:0)
   H2O + 1,2-ditetradecanoyl-sn-glycerol 3-phosphate → 1,2-Diacyl-sn-glycerol (ditetradecanoyl, n-C14:0) + Phosphate  (cytosol)
   Genes: WP_002828204.1

20. Diacylglycerol kinase (n-C14:0)
   1,2-Diacyl-sn-glycerol (ditetradecanoyl, n-C14:0) + ATP → ADP + H+ + 1,2-ditetradecanoyl-sn-glycerol 3-phosphate  (cytosol)
   Genes: WP_002827525.1 or QRX23_RS05890 [WP_002828388_1]

21. Glycerol-3-phosphate acyltransferase (C16:0), EC 2.3.1.15
   Glycerol 3-phosphate + Palmitoyl-ACP (n-C16:0ACP) → 1-hexadecanoyl-sn-glycerol 3-phosphate + Acyl carrier protein  (cytosol)
   Genes: WP_040760363.1 or WP_040760849.1

22. 1-hexadecanoyl-sn-glycerol 3-phosphate O-acyltransferase (n-C16:0), EC 2.3.1.51
   1-hexadecanoyl-sn-glycerol 3-phosphate + Palmitoyl-ACP (n-C16:0ACP) → Acyl carrier protein + 1,2-dihexadecanoyl-sn-glycerol 3-phosphate  (cytosol)

23. CDP-diacylglycerol synthetase (n-C16:0), EC 2.7.7.41
   CTP + H+ + 1,2-dihexadecanoyl-sn-glycerol 3-phosphate → CDP-1,2-dihexadecanoylglycerol + Diphosphate  (cytosol)
   Genes: WP_002829005.1

24. Phosphatidylglycerol synthase (n-C16:0), EC 2.7.8.5
   CDP-1,2-dihexadecanoylglycerol + Glycerol 3-phosphate → CMP + H+ + Phosphatidylglycerophosphate (dihexadecanoyl, n-C16:0)  (cytosol)

25. Phosphatidylglycerol phosphate phosphatase (n-C16:0), EC 3.1.3.27
   H2O + Phosphatidylglycerophosphate (dihexadecanoyl, n-C16:0) → Phosphatidylglycerol (dihexadecanoyl, n-C16:0) + Phosphate  (cytosol)
   Genes: WP_002828204.1

26. Phosphatidate phosphatase (n-C16:0), EC 3.1.3.4
   H2O + 1,2-dihexadecanoyl-sn-glycerol 3-phosphate → 1,2-Diacyl-sn-glycerol (dihexadecanoyl, n-C16:0) + Phosphate  (cytosol)
   Genes: WP_002828204.1

27. Diacylglycerol kinase (n-C16:0), EC 2.7.1.107
   1,2-Diacyl-sn-glycerol (dihexadecanoyl, n-C16:0) + ATP → ADP + H+ + 1,2-dihexadecanoyl-sn-glycerol 3-phosphate  (cytosol)
   Genes: WP_002827525.1 or QRX23_RS05890 [WP_002828388_1]

28. Glycerol-3-phosphate acyltransferase (C16:1), EC 2.3.1.15
   Glycerol 3-phosphate + Cis-hexadec-9-enoyl-[acyl-carrier protein] (n-C16:1) → 1-hexadec-9-enoyl-sn-glycerol 3-phosphate + Acyl carrier protein  (cytosol)
   Genes: WP_040760363.1 or WP_040760849.1

29. 1-hexadec-7-enoyl-sn-glycerol 3-phosphate O-acyltransferase (n-C16:1), EC 2.3.1.51
   1-hexadec-9-enoyl-sn-glycerol 3-phosphate + Cis-hexadec-9-enoyl-[acyl-carrier protein] (n-C16:1) → Acyl carrier protein + 1,2-dihexadec-9-enoyl-sn-glycerol 3-phosphate  (cytosol)

30. CDP-diacylglycerol synthetase (n-C16:1), EC 2.7.7.41
   CTP + H+ + 1,2-dihexadec-9-enoyl-sn-glycerol 3-phosphate → CDP-1,2-dihexadec-9-enoylglycerol + Diphosphate  (cytosol)
   Genes: WP_002829005.1

31. Phosphatidylglycerol synthase (n-C16:1), EC 2.7.8.5
   CDP-1,2-dihexadec-9-enoylglycerol + Glycerol 3-phosphate → CMP + H+ + Phosphatidylglycerophosphate (dihexadec-9-enoyl, n-C16:1)  (cytosol)

32. Phosphatidylglycerol phosphate phosphatase (n-C16:1), EC 3.1.3.27
   H2O + Phosphatidylglycerophosphate (dihexadec-9-enoyl, n-C16:1) → Phosphatidylglycerol (dihexadec-9-enoyl, n-C16:1) + Phosphate  (cytosol)
   Genes: WP_002828204.1

33. Phosphatidate phosphatase (n-C16:1)
   H2O + 1,2-dihexadec-9-enoyl-sn-glycerol 3-phosphate → 1,2-Diacyl-sn-glycerol (dihexadec-9-enoyl, n-C16:1) + Phosphate  (cytosol)
   Genes: WP_002828204.1

34. Diacylglycerol kinase (n-C16:1)
   1,2-Diacyl-sn-glycerol (dihexadec-9-enoyl, n-C16:1) + ATP → ADP + H+ + 1,2-dihexadec-9-enoyl-sn-glycerol 3-phosphate  (cytosol)
   Genes: WP_002827525.1 or QRX23_RS05890 [WP_002828388_1]

35. Glycerol-3-phosphate acyltransferase (C18:0), EC 2.3.1.15
   Glycerol 3-phosphate + Octadecanoyl-ACP (n-C18:0ACP) → 1-octadecanoyl-sn-glycerol 3-phosphate + Acyl carrier protein  (cytosol)
   Genes: WP_040760363.1 or WP_040760849.1

36. 1-octadecanoyl-sn-glycerol 3-phosphate O-acyltransferase (n-C18:0), EC 2.3.1.51
   1-octadecanoyl-sn-glycerol 3-phosphate + Octadecanoyl-ACP (n-C18:0ACP) → Acyl carrier protein + 1,2-dioctadecanoyl-sn-glycerol 3-phosphate  (cytosol)

37. CDP-diacylglycerol synthetase (n-C18:0), EC 2.7.7.41
   CTP + H+ + 1,2-dioctadecanoyl-sn-glycerol 3-phosphate → CDP-1,2-dioctadecanoylglycerol + Diphosphate  (cytosol)
   Genes: WP_002829005.1

38. Phosphatidylglycerol synthase (n-C18:0), EC 2.7.8.5
   CDP-1,2-dioctadecanoylglycerol + Glycerol 3-phosphate → CMP + H+ + Phosphatidylglycerophosphate (dioctadecanoyl, n-C18:0)  (cytosol)

39. Phosphatidylglycerol phosphate phosphatase (n-C18:0), EC 3.1.3.27
   H2O + Phosphatidylglycerophosphate (dioctadecanoyl, n-C18:0) → Phosphatidylglycerol (dioctadecanoyl, n-C18:0) + Phosphate  (cytosol)
   Genes: WP_002828204.1

40. Phosphatidylserine syntase (n-C18:0), EC 2.7.8.8
   CDP-1,2-dioctadecanoylglycerol + L-Serine → CMP + H+ + Phosphatidylserine (dioctadecanoyl, n-C18:0)  (cytosol)

41. Phosphatidylserine decarboxylase (n-C18:0), EC 4.1.1.65
   H+ + Phosphatidylserine (dioctadecanoyl, n-C18:0) → CO2 + Phosphatidylethanolamine (dioctadecanoyl, n-C18:0)  (cytosol)

42. Phosphatidate phosphatase (n-C18:0)
   H2O + 1,2-dioctadecanoyl-sn-glycerol 3-phosphate → 1,2-Diacyl-sn-glycerol (dioctadecanoyl, n-C18:0) + Phosphate  (cytosol)
   Genes: WP_002828204.1

43. Diacylglycerol kinase (n-C18:0)
   1,2-Diacyl-sn-glycerol (dioctadecanoyl, n-C18:0) + ATP → ADP + H+ + 1,2-dioctadecanoyl-sn-glycerol 3-phosphate  (cytosol)
   Genes: WP_002827525.1 or QRX23_RS05890 [WP_002828388_1]

44. Glycerol-3-phosphate acyltransferase (C18:1), EC 2.3.1.15
   Glycerol 3-phosphate + Cis-octadec-11-enoyl-[acyl-carrier protein] (n-C18:1) → 1-octadec-11-enoyl-sn-glycerol 3-phosphate + Acyl carrier protein  (cytosol)
   Genes: WP_040760363.1 or WP_040760849.1

45. 1-octadec-7-enoyl-sn-glycerol 3-phosphate O-acyltransferase (n-C18:1), EC 2.3.1.51
   1-octadec-11-enoyl-sn-glycerol 3-phosphate + Cis-octadec-11-enoyl-[acyl-carrier protein] (n-C18:1) → Acyl carrier protein + 1,2-dioctadec-11-enoyl-sn-glycerol 3-phosphate  (cytosol)

46. CDP-diacylglycerol synthetase (n-C18:1), EC 2.7.7.41
   CTP + H+ + 1,2-dioctadec-11-enoyl-sn-glycerol 3-phosphate → CDP-1,2-dioctadec-11-enoylglycerol + Diphosphate  (cytosol)
   Genes: WP_002829005.1

47. Phosphatidylglycerol synthase (n-C18:1), EC 2.7.8.5
   CDP-1,2-dioctadec-11-enoylglycerol + Glycerol 3-phosphate → CMP + H+ + Phosphatidylglycerophosphate (dioctadec-11-enoyl, n-C18:1)  (cytosol)

48. Phosphatidylglycerol phosphate phosphatase (n-C18:1), EC 3.1.3.27
   H2O + Phosphatidylglycerophosphate (dioctadec-11-enoyl, n-C18:1) → Phosphatidylglycerol (dioctadec-11-enoyl, n-C18:1) + Phosphate  (cytosol)
   Genes: WP_002828204.1

49. Phosphatidate phosphatase (n-C18:1)
   H2O + 1,2-dioctadec-11-enoyl-sn-glycerol 3-phosphate → 1,2-Diacyl-sn-glycerol (dioctadec-11-enoyl, n-C18:1) + Phosphate  (cytosol)
   Genes: WP_002828204.1

50. Diacylglycerol kinase (n-C18:1)
   1,2-Diacyl-sn-glycerol (dioctadec-11-enoyl, n-C18:1) + ATP → ADP + H+ + 1,2-dioctadec-11-enoyl-sn-glycerol 3-phosphate  (cytosol)
   Genes: WP_002827525.1 or QRX23_RS05890 [WP_002828388_1]

51. Glycerol-3-phosphate dehydrogenase (NAD), EC 1.1.1.94
   Glycerol 3-phosphate + NAD+ ⇌ Dihydroxyacetone phosphate + H+ + NADH  (cytosol)
   Genes: QRX23_RS02420 [WP_002828916_1]

52. Lysophospholipase L2 (2-acylglycerophosphoglycerol, n-C16:1)
   2-Acyl-sn-glycero-3-phosphoglycerol (n-C16:1) + H2O → Glycerophosphoglycerol + H+ + Hexadecenoate (n-C16:1)  (cytosol)

53. Glycerophosphodiester phosphodiesterase (Glycerophosphoglycerol), EC 3.1.4.46
   Glycerophosphoglycerol + H2O → Glycerol + Glycerol 3-phosphate + H+  (cytosol)

54. Phosphatidate phosphatase (periplasmic, n-C14:1)
   H2O + 1,2-ditetradec-7-enoyl-sn-glycerol 3-phosphate → 1,2-Diacyl-sn-glycerol (ditetradec-7-enoyl, n-C14:1) + Phosphate  (periplasm)
   Genes: WP_002828204.1

55. Phosphatidylglycerol phosphate phosphatase (periplasm, n-C14:0), EC 3.1.3.27
   H2O + Phosphatidylglycerophosphate (didodecanoyl, n-C12:0) → Phosphatidylglycerol (didodecanoyl, n-C12:0) + Phosphate  (periplasm)
   Genes: WP_002828204.1

56. Cardiolipin synthase (periplasmic, n-C12:0)
   2 Phosphatidylglycerol (didodecanoyl, n-C12:0) ⇌ Cardiolipin (tetradodecanoyl, n-C12:0) + Glycerol  (periplasm)

57. Cardiolipin hydrolase (periplasm, n-C12:0)
   Cardiolipin (tetradodecanoyl, n-C12:0) + H2O → H+ + 1,2-didodecanoyl-sn-glycerol 3-phosphate + Phosphatidylglycerol (didodecanoyl, n-C12:0)  (periplasm)

58. Phosphatidate phosphatase (periplasmic, n-C12:0)
   H2O + 1,2-didodecanoyl-sn-glycerol 3-phosphate → 1,2-Diacyl-sn-glycerol (didodecanoyl, n-C12:0) + Phosphate  (periplasm)
   Genes: WP_002828204.1

59. Phospholipase A2 (phosphatidylglycerol, n-C12:0) (periplasm)
   H2O + Phosphatidylglycerol (didodecanoyl, n-C12:0) → 1-Acyl-sn-glycero-3-phosphoglycerol (n-C12:0) + Dodecanoate (n-C12:0) + H+  (periplasm)

60. Lysophospholipase L1 (2-acylglycerophosphoglycerol, n-C12:0) (periplasm)
   1-Acyl-sn-glycero-3-phosphoglycerol (n-C12:0) + H2O → Dodecanoate (n-C12:0) + Glycerophosphoglycerol + H+  (periplasm)

61. Glycerophosphodiester phosphodiesterase (Glycerophosphoglycerol), EC 3.1.4.46
   Glycerophosphoglycerol + H2O → Glycerol + Glycerol 3-phosphate + H+  (periplasm)

62. Cardiolipin synthase (periplasmic, n-C14:0)
   2 Phosphatidylglycerol (ditetradecanoyl, n-C14:0) ⇌ Cardiolipin (tetratetradecanoyl, n-C14:0) + Glycerol  (periplasm)

63. Cardiolipin hydrolase (periplasm, n-C14:0)
   Cardiolipin (tetratetradecanoyl, n-C14:0) + H2O → H+ + 1,2-ditetradecanoyl-sn-glycerol 3-phosphate + Phosphatidylglycerol (ditetradecanoyl, n-C14:0)  (periplasm)

64. Phosphatidate phosphatase (periplasmic, n-C14:0)
   H2O + 1,2-ditetradecanoyl-sn-glycerol 3-phosphate → 1,2-Diacyl-sn-glycerol (ditetradecanoyl, n-C14:0) + Phosphate  (periplasm)
   Genes: WP_002828204.1

65. Phospholipase A2 (phosphatidylglycerol, n-C14:0) (periplasm)
   H2O + Phosphatidylglycerol (ditetradecanoyl, n-C14:0) → 1-Acyl-sn-glycero-3-phosphoglycerol (n-C14:0) + H+ + Tetradecanoate (n-C14:0)  (periplasm)

66. Lysophospholipase L1 (2-acylglycerophosphoglycerol, n-C14:0) (periplasm)
   1-Acyl-sn-glycero-3-phosphoglycerol (n-C14:0) + H2O → Glycerophosphoglycerol + H+ + Tetradecanoate (n-C14:0)  (periplasm)

67. Cardiolipin synthase (periplasmic, n-C16:0)
   2 Phosphatidylglycerol (dihexadecanoyl, n-C16:0) ⇌ Cardiolipin (tetrahexadecanoyl, n-C16:0) + Glycerol  (periplasm)

68. Cardiolipin hydrolase (periplasm, n-C16:0)
   Cardiolipin (tetrahexadecanoyl, n-C16:0) + H2O → H+ + 1,2-dihexadecanoyl-sn-glycerol 3-phosphate + Phosphatidylglycerol (dihexadecanoyl, n-C16:0)  (periplasm)

69. Phosphatidate phosphatase (periplasmic, n-C16:0), EC 3.1.3.4
   H2O + 1,2-dihexadecanoyl-sn-glycerol 3-phosphate → 1,2-Diacyl-sn-glycerol (dihexadecanoyl, n-C16:0) + Phosphate  (periplasm)
   Genes: WP_002828204.1

70. Phospholipase A2 (phosphatidylglycerol, n-C16:0) (periplasm)
   H2O + Phosphatidylglycerol (dihexadecanoyl, n-C16:0) → 1-Acyl-sn-glycero-3-phosphoglycerol (n-C16:0) + H+ + Hexadecanoate (n-C16:0)  (periplasm)

71. Lysophospholipase L1 (2-acylglycerophosphoglycerol, n-C16:0) (periplasm)
   1-Acyl-sn-glycero-3-phosphoglycerol (n-C16:0) + H2O → Glycerophosphoglycerol + H+ + Hexadecanoate (n-C16:0)  (periplasm)

72. Cardiolipin synthase (periplasmic, n-C16:1)
   2 Phosphatidylglycerol (dihexadec-9-enoyl, n-C16:1) ⇌ Cardiolipin (tetrahexadec-9-enoyl, n-C16:1) + Glycerol  (periplasm)

73. Cardiolipin hydrolase (periplasm, n-C16:1)
   Cardiolipin (tetrahexadec-9-enoyl, n-C16:1) + H2O → H+ + 1,2-dihexadec-9-enoyl-sn-glycerol 3-phosphate + Phosphatidylglycerol (dihexadec-9-enoyl, n-C16:1)  (periplasm)

74. Phosphatidate phosphatase (periplasmic, n-C16:1)
   H2O + 1,2-dihexadec-9-enoyl-sn-glycerol 3-phosphate → 1,2-Diacyl-sn-glycerol (dihexadec-9-enoyl, n-C16:1) + Phosphate  (periplasm)
   Genes: WP_002828204.1

75. Phospholipase A1 (phosphatidylglycerol, n-C16:1) (periplasm)
   H2O + Phosphatidylglycerol (dihexadec-9-enoyl, n-C16:1) → 2-Acyl-sn-glycero-3-phosphoglycerol (n-C16:1) + H+ + Hexadecenoate (n-C16:1)  (periplasm)

76. Cardiolipin synthase (periplasmic, n-C18:0)
   2 Phosphatidylglycerol (dioctadecanoyl, n-C18:0) ⇌ Cardiolipin (tetraoctadecanoyl, n-C18:0) + Glycerol  (periplasm)

77. Cardiolipin hydrolase (periplasm, n-C18:0)
   Cardiolipin (tetraoctadecanoyl, n-C18:0) + H2O → H+ + 1,2-dioctadecanoyl-sn-glycerol 3-phosphate + Phosphatidylglycerol (dioctadecanoyl, n-C18:0)  (periplasm)

78. Phosphatidate phosphatase (periplasmic, n-C18:0)
   H2O + 1,2-dioctadecanoyl-sn-glycerol 3-phosphate → 1,2-Diacyl-sn-glycerol (dioctadecanoyl, n-C18:0) + Phosphate  (periplasm)
   Genes: WP_002828204.1

79. Cardiolipin synthase (periplasmic, n-C18:1)
   2 Phosphatidylglycerol (dioctadec-11-enoyl, n-C18:1) ⇌ Cardiolipin (tetraoctadec-11-enoyl, n-C18:1) + Glycerol  (periplasm)

80. Cardiolipin hydrolase (periplasm, n-C18:1)
   Cardiolipin (tetraoctadec-11-enoyl, n-C18:1) + H2O → H+ + 1,2-dioctadec-11-enoyl-sn-glycerol 3-phosphate + Phosphatidylglycerol (dioctadec-11-enoyl, n-C18:1)  (periplasm)

81. Phosphatidate phosphatase (periplasmic, n-C18:1)
   H2O + 1,2-dioctadec-11-enoyl-sn-glycerol 3-phosphate → 1,2-Diacyl-sn-glycerol (dioctadec-11-enoyl, n-C18:1) + Phosphate  (periplasm)
   Genes: WP_002828204.1

82. Phospholipase A2 (phosphatidylglycerol, n-C18:1) (periplasm)
   H2O + Phosphatidylglycerol (dioctadec-11-enoyl, n-C18:1) → 1-Acyl-sn-glycero-3-phosphoglycerol (n-C18:1) + H+ + Octadecenoate (n-C18:1)  (periplasm)

83. Lysophospholipase L1 (2-acylglycerophosphoglycerol, n-C18:1) (periplasm)
   1-Acyl-sn-glycero-3-phosphoglycerol (n-C18:1) + H2O → Glycerophosphoglycerol + H+ + Octadecenoate (n-C18:1)  (periplasm)

84. Phosphatidylglycerol phosphate phosphatase (periplasm, n-C14:0)
   H2O + Phosphatidylglycerophosphate (ditetradecanoyl, n-C14:0) → Phosphatidylglycerol (ditetradecanoyl, n-C14:0) + Phosphate  (periplasm)
   Genes: WP_002828204.1

85. Phosphatidylglycerol phosphate phosphatase (periplasm, n-C16:0), EC 3.1.3.27
   H2O + Phosphatidylglycerophosphate (dihexadecanoyl, n-C16:0) → Phosphatidylglycerol (dihexadecanoyl, n-C16:0) + Phosphate  (periplasm)
   Genes: WP_002828204.1

86. Phosphatidylglycerol phosphate phosphatase (periplasm, n-C16:1), EC 3.1.3.27
   H2O + Phosphatidylglycerophosphate (dihexadec-9-enoyl, n-C16:1) → Phosphatidylglycerol (dihexadec-9-enoyl, n-C16:1) + Phosphate  (periplasm)
   Genes: WP_002828204.1

87. Phosphatidylglycerol phosphate phosphatase (periplasm, n-C18:0), EC 3.1.3.27
   H2O + Phosphatidylglycerophosphate (dioctadecanoyl, n-C18:0) → Phosphatidylglycerol (dioctadecanoyl, n-C18:0) + Phosphate  (periplasm)
   Genes: WP_002828204.1

88. Phosphatidylglycerol phosphate phosphatase (periplasm, n-C18:1), EC 3.1.3.27
   H2O + Phosphatidylglycerophosphate (dioctadec-11-enoyl, n-C18:1) → Phosphatidylglycerol (dioctadec-11-enoyl, n-C18:1) + Phosphate  (periplasm)
   Genes: WP_002828204.1

89. Phospholipase A1 (phosphatidylethanolamine, n-C12:0) (periplasm)
   H2O + Phosphatidylethanolamine (didodecanoyl, n-C12:0) → 2-Acyl-sn-glycero-3-phosphoethanolamine (n-C12:0) + Dodecanoate (n-C12:0) + H+  (periplasm)

90. Phospholipase A1 (phosphatidylethanolamine, n-C14:0) (periplasm)
   H2O + Phosphatidylethanolamine (ditetradecanoyl, n-C14:0) → 2-Acyl-sn-glycero-3-phosphoethanolamine (n-C14:0) + H+ + Tetradecanoate (n-C14:0)  (periplasm)

91. Phospholipase A1 (phosphatidylethanolamine, n-C16:0) (periplasm), EC 3.1.1.32
   H2O + Phosphatidylethanolamine (dihexadecanoyl, n-C16:0) → 2-Acyl-sn-glycero-3-phosphoethanolamine (n-C16:0) + H+ + Hexadecanoate (n-C16:0)  (periplasm)

92. Phospholipase A1 (phosphatidylethanolamine, n-C18:0) (periplasm), EC 3.1.1.32
   H2O + Phosphatidylethanolamine (dioctadecanoyl, n-C18:0) → 2-Acyl-sn-glycero-3-phosphoethanolamine (n-C18:0) + H+ + Octadecanoate (n-C18:0)  (periplasm)

93. Phospholipase A1 (phosphatidylethanolamine, n-C18:1) (periplasm)
   H2O + Phosphatidylethanolamine (dioctadec-11-enoyl, n-C18:1) → 2-Acyl-sn-glycero-3-phosphoethanolamine (n-C18:1) + H+ + Octadecenoate (n-C18:1)  (periplasm)

94. Diacylglycerol kinase (n-C14:1)
   1,2-Diacyl-sn-glycerol (ditetradec-7-enoyl, n-C14:1) + ATP → ADP + H+ + 1,2-ditetradec-7-enoyl-sn-glycerol 3-phosphate  (cytosol)
   Genes: WP_002827525.1

95. Phosphatidate phosphatase (n-C14:1)
   H2O + 1,2-ditetradec-7-enoyl-sn-glycerol 3-phosphate → 1,2-Diacyl-sn-glycerol (ditetradec-7-enoyl, n-C14:1) + Phosphate  (cytosol)
   Genes: WP_002828204.1

Subsystem: Glycerophospholipid metabolism